Retinol metabolism in Limosilactobacillus reuteri
Subsystem of Lactobacillus reuteri strain LTH2584 (Tjmoutinho/Lactobacillus), a genome-scale metabolic model of Limosilactobacillus reuteri. It holds 4 reactions and 5 genes.
The model file names no subsystems; reactions are grouped by the subsystem or pathway that their identifiers have in BiGG, VMH, KEGG or MetaCyc, so a group may be only a fragment of its pathway.

1. Palmitoyl-CoA:retinol O-acyltransferase, EC 2.3.1.76
   Palmitoyl-CoA + Retinol <=> CoA + Retinol palmitate  (cytosol)
   Genes: 1598__SBML_DOTZSBML_DOT__peg_._1917

2. Acyl-CoA:retinol O-acyltransferase, EC 2.3.1.76
   Retinol + Acyl-CoA <=> CoA + H+ + Retinyl ester  (cytosol)
   Genes: 1598__SBML_DOTZSBML_DOT__peg_._1917

3. Retinol:NAD+ oxidoreductase, EC 1.1.1.1, 1.1.1.105
   NAD + Retinol <=> NADH + H+ + Retinal  (cytosol)
   Genes: 1598__SBML_DOTZSBML_DOT__peg_._1072 or 1598__SBML_DOTZSBML_DOT__peg_._1824 or 1598__SBML_DOTZSBML_DOT__peg_._610 or 1598__SBML_DOTZSBML_DOT__peg_._653

4. Palmitoyl-CoA:retinol O-acyltransferase, EC 2.3.1.76
   Palmitoyl-CoA + 11-cis-Retinol <=> CoA + 11-cis-Retinyl palmitate  (cytosol)
   Genes: 1598__SBML_DOTZSBML_DOT__peg_._1917